yl_cyto_manipulated (erik40021/Modeling_iGEM): Transport Nuclear
Organism: an organism or community that the file does not name
23 reactions.

1. 2 Octaprenyl 6 hydroxyphenol nuclear transport (2OHPH_5tn)
   2 Octaprenyl 6 hydroxyphenol 5 repeating units [cytoplasm] <=> 2 Octaprenyl 6 hydroxyphenol 5 repeating units [nucleus]

2. 2 Octaprenyl 6 methoxyprenol nuclear transport (2OMPH_5tn)
   2 Octaprenyl 6 methoxyphenol 5 repeating units [cytoplasm] <=> 2 Octaprenyl 6 methoxyphenol 5 repeating units [nucleus]

3. S adenosyl L homocysteine nuclear transport (AHCYStn)
   S Adenosyl L homocysteine [cytoplasm] <=> S Adenosyl L homocysteine [nucleus]

4. 2 oxoglutarate nuclear transport via proton symport (AKGt2n)
   H [cytoplasm] + 2_Oxoglutarate [cytoplasm] <=> 2_Oxoglutarate [nucleus] + H [nucleus]

5. S adenosyl L methionine nuclear transport (AMETtn)
   S Adenosyl L methionine [cytoplasm] <=> S Adenosyl L methionine [nucleus]

6. N carbomoyl L aspartate transport diffusion (CBASPtn)
   N Carbamoyl L aspartate [nucleus] <=> N Carbamoyl L aspartate [cytoplasm]

7. CDP nuclear transport (CDPtn)
   CDP [cytoplasm] <=> CDP [nucleus]

8. CO2 nuclear transport via diffusion (CO2tn)
   CO2 [nucleus] <=> CO2 [cytoplasm]

9. DADP nuclear transport (DADPtn)
   dADP [cytoplasm] <=> dADP [nucleus]

10. dCDP nuclear transport (DCDPtn)
   dCDP [cytoplasm] <=> dCDP [nucleus]

11. dGDP nuclear transport (DGDPtn)
   dGDP [cytoplasm] <=> dGDP [nucleus]

12. dUMP nuclear transport (DUMPtn)
   dUMP [cytoplasm] <=> dUMP [nucleus]

13. GDP nuclear transport (GDPtn)
   GDP [cytoplasm] <=> GDP [nucleus]

14. glutamine nuclear transport via proton symport (GLNt2n)
   H [cytoplasm] + L_Glutamine [cytoplasm] <=> H [nucleus] + L_Glutamine [nucleus]

15. glutamate nuclear transport via proton symport (GLUt2n)
   H [cytoplasm] + L_Glutamate [cytoplasm] <=> H [nucleus] + L_Glutamate [nucleus]

16. aspartate nuclear transport via proton symport (ASPt2n)
   H [cytoplasm] + L_Aspartate [cytoplasm] <=> H [nucleus] + L_Aspartate [nucleus]

17. phosphatidyl 1D myo insoitol nuclear transport yeast specific (PTD1INOtn_SC)
   phosphatidyl 1D myo inositol yeast specific [cytoplasm] <=> phosphatidyl 1D myo inositol yeast specific [nucleus]

18. phosphatidyl 1D myo 4 inositol nuclear transport yeast specific (PTD4INOtn_SC)
   phosphatidyl 1D myo 4 inositol yeast specific [cytoplasm] <=> phosphatidyl 1D myo 4 inositol yeast specific [nucleus]

19. carbamoyl phosphate nuclear transport via diffusion (CBPtn)
   Carbamoyl_phosphate [cytoplasm] <=> Carbamoyl_phosphate [nucleus]

20. S Dihydrooroate nuclear transport (DHORtn)
   S Dihydroorotate [cytoplasm] <=> S Dihydroorotate [nucleus]

21. H2O transport nuclear (H2Otn)
   H2O [nucleus] <=> H2O [cytoplasm]

22. phosphate nuclear transport via proton symport (PIt2n)
   H [cytoplasm] + Phosphate [cytoplasm] <=> H [nucleus] + Phosphate [nucleus]

23. UMP nuclear transport (UMPtn)
   UMP [cytoplasm] <=> UMP [nucleus]